One subsystem of AGORA2 Escherichia coli KTE86, a genome-scale metabolic model of Escherichia coli KTE86, version 2.01: 5 reactions and 8 genes.

- ATP + H+ + Propionate -> Propinol adenylate + Diphosphate in the cytosol. Propanoate:CoA ligase (AMP-forming) irreversible, encoded by A1W5_RS16840 or WP_000078222.1.
- Propinol adenylate + CoA <-> AMP + H+ + Propanoyl-CoA in the cytosol. Propinol Adenylate:Coa Ligase (AMP-Forming) Ec:6.2.1.17 Ec:6.2.1.1, encoded by WP_000078222.1 or A1W5_RS16840.
- ATP + D-glycerate -> 3-Phospho-D-glycerate + ADP + H+ in the cytosol. ATP:(R)-Glycerate 3-Phosphotransferase Ec:2.7.1.31, encoded by (A1W5_RS20090 or WP_001350199.1) or (A1W5_RS08405 or A1W5_RS12520 or WP_001350223.1).
- Isocitrate + NADP+ <-> oxalatosuccinate(3-) + H+ + NADPH in the cytosol. Isocitrate:NADP+ Oxidoreductase (Decarboxylating) Ec:1.1.1.42, encoded by A1W5_RS14795.
- oxalatosuccinate(3-) + H+ -> 2-Oxoglutarate + CO2 in the cytosol. Oxalosuccinate:NADP+ Oxidoreductase (Decarboxylating) Ec:1.1.1.42, encoded by A1W5_RS14795.

Subsystem: Unassigned